BC05_46 (blhansen/GEM_method_review): Triacylglycerol Synthesis
Organism: an organism or community that the file does not name
3 reactions and 9 genes.
The model file names no subsystems; reactions are grouped by the subsystem or pathway that their identifiers have in BiGG, VMH, KEGG or MetaCyc, so a group may be only a fragment of its pathway.

1. diacylglycerol acyltransferase
   fatty acyl-CoA + diglyceride -> coenzyme A(4-) + 4 H+ + triglyceride  (cytoplasm)
   Genes: HGNC:16940 or HGNC:2843

2. lipase
   diglyceride + H2O -> fatty acid anion + H+ + monoglyceride  (cytoplasm)
   Genes: HGNC:1848 or HGNC:6677

3. lipase
   H2O + triglyceride -> fatty acid anion + diglyceride + H+  (extracellular space)
   Genes: HGNC:6619 or HGNC:6622 or HGNC:6623 or HGNC:6677 or HGNC:9155 or HGNC:9156